Caulo_base (Unsaif/metabolic_modelling_advancements): Murein Biosynthesis
Organism: an organism or community that the file does not name
12 reactions and 8 genes.
The model file names no subsystems; reactions are grouped by the subsystem or pathway that their identifiers have in BiGG, VMH, KEGG or MetaCyc, so a group may be only a fragment of its pathway.

reaction | equation | compartment | EC | gene rule | PMID
MDDCP5pp: Murein D,D-carboxypeptidase (murein5p3p) (periplasm) | H2O + Two linked disacharide pentapeptide and tripeptide murein units (uncrosslinked, middle of chain) -> D-Alanine + Two linked disacharide tetrapeptide and tripeptide murein units (uncrosslinked, middle of chain) | periplasm | 3.4.16.4 | YP_002517616.1 | -
MLDCP2Bpp: Murein L,D-carboxypeptidase (murein4p3p) (periplasm) | H2O + Two linked disacharide tetrapeptide and tripeptide murein units (uncrosslinked, middle of chain) -> D-Alanine + Two linked disacharide tripeptide murein units (uncrosslinked, middle of chain) | periplasm | 3.4.17.13 | - | -
MPTG: Murein polymerizing transglycosylase | 2 Undecaprenyl-diphospho-N-acetylmuramoyl-(N-acetylglucosamine)-L-ala-D-glu-meso-2,6-diaminopimeloyl-D-ala-D-ala [cytosol] -> 2 H+ [cytosol] + 2 Undecaprenyl diphosphate [cytosol] + Two linked disacharide pentapeptide murein units (uncrosslinked, middle of chain) [periplasm] | several | - | YP_002515703.1 or YP_002517324.1 or YP_002518016.1 or YP_002518759.1 or YP_002519058.1 or (YP_002515438.1 and YP_002515703.1) or (YP_002515438.1 and YP_002519058.1) | -
MCTP1App: Murein crosslinking transpeptidase 1A:(A2pm->D-ala) (periplasm) | Two linked disacharide pentapeptide murein units (uncrosslinked, middle of chain) -> D-Alanine + Two disacharide linked murein units, pentapeptide crosslinked tetrapeptide (A2pm->D-ala) (middle of chain) | periplasm | - | YP_002515703.1 or YP_002516988.1 | -
MDDCP1pp: Murein D,D-carboxypeptidase (murein5px4p) (periplasm) | H2O + Two disacharide linked murein units, pentapeptide crosslinked tetrapeptide (A2pm->D-ala) (middle of chain) -> D-Alanine + Two disacharide linked murein units, tetrapeptide corsslinked tetrapeptide (A2pm->D-ala) (middle of chain) | periplasm | 3.4.16.4 | YP_002517616.1 | -
MCTP1Bpp: Murein crosslinking transpeptidase 1B:(A2pm->A2pm) (periplasm) | Two linked disacharide pentapeptide murein units (uncrosslinked, middle of chain) -> D-Alanyl-D-alanine + Two disacharide linked murein units, pentapeptide corsslinked tripeptide (A2pm->A2pm) (middle of chain) | periplasm | - | YP_002515703.1 or YP_002516988.1 | -
MDDCP3pp: Murein D,D-carboxypeptidase (murein5p5p) (periplasm) | H2O + Two linked disacharide pentapeptide murein units (uncrosslinked, middle of chain) -> D-Alanine + Two linked disacharide pentapeptide and tetrapeptide murein units (uncrosslinked, middle of chain) | periplasm | 3.4.16.4 | YP_002517616.1 | -
MDDCP4pp: Murein D,D-carboxypeptidase (murein5p4p) (periplasm) | H2O + Two linked disacharide pentapeptide and tetrapeptide murein units (uncrosslinked, middle of chain) -> D-Alanine + Two linked disacharide tetrapeptide murein units (uncrosslinked, middle of chain) | periplasm | 3.4.16.4 | YP_002517616.1 | -
MLDCP1Bpp: Murein L,D-carboxypeptidase (murein4p4p) (periplasm) | H2O + Two linked disacharide tetrapeptide murein units (uncrosslinked, middle of chain) -> D-Alanine + Two linked disacharide tetrapeptide and tripeptide murein units (uncrosslinked, middle of chain) | periplasm | 3.4.17.13 | - | -
MPTG2: Murein polymerizing transglycosylase 2 (three linked units) | Undecaprenyl-diphospho-N-acetylmuramoyl-(N-acetylglucosamine)-L-ala-D-glu-meso-2,6-diaminopimeloyl-D-ala-D-ala [cytosol] + Two linked disacharide pentapeptide murein units (uncrosslinked, middle of chain) [periplasm] -> H+ [cytosol] + Undecaprenyl diphosphate [cytosol] + Three linked disacharide pentapeptide murein units (uncrosslinked, middle of chain) [periplasm] | several | - | YP_002515703.1 or YP_002519058.1 or (YP_002515438.1 and YP_002515703.1) or (YP_002515438.1 and YP_002519058.1) | -
MCTP2App: Murein crosslinking transpeptidase 1A:(A2pm->D-ala) (periplasm) | Three linked disacharide pentapeptide murein units (uncrosslinked, middle of chain) -> 2 D-Alanine + Three disacharide linked murein units (pentapeptide crosslinked tetrapeptide (A2pm->D-ala) tetrapeptide corsslinked tetrapeptide (A2pm->D-ala)) (middle of chain) | periplasm | - | YP_002515703.1 or YP_002516988.1 | -
MDDCP2pp: Murein D,D-carboxypeptidase (murein5px4px4p) (periplasm) | H2O + Three disacharide linked murein units (pentapeptide crosslinked tetrapeptide (A2pm->D-ala) tetrapeptide corsslinked tetrapeptide (A2pm->D-ala)) (middle of chain) -> D-Alanine + Three disacharide linked murein units (tetrapeptide crosslinked tetrapeptide (A2pm->D-ala) & tetrapeptide corsslinked tetrapeptide (A2pm->D-ala)) (middle of chain) | periplasm | 3.4.16.4 | YP_002517616.1 | -